Metabolic pathways - Ferroplasma acidiphilum (part 3 of 4)
KEGG pathway fai01100
Organism: Ferroplasma acidiphilum (Prokaryotes > Archaea > Thermoplasmatota > Ferroplasma)
Derived from the reference map by orthology, which does not show that the pathway is active here.

Semi-phosphorylative Entner-Doudoroff pathway, gluconate => glycerate-3P (module M00308, partly present)
(4) D-Glyceraldehyde 3-phosphate <=> 3-Phospho-D-glyceroyl phosphate. Reaction R01061 (FAD_0549), as in step 5 of module M00003. Alternatively: Reaction R01063 (FAD_0549), as in step 5 of module M00003.
(5) 3-Phospho-D-glyceroyl phosphate <=> 3-Phospho-D-glycerate. Reaction R01512 (pgk), as in step 4 of module M00003.

Methylcitrate cycle (module M00982, partly present)
(1) Oxaloacetate + Propanoyl-CoA <=> 2-Methylcitrate. Reaction R00931. No gene is listed for this step.
(2) 2-Methylcitrate <=> 2-Methyl-trans-aconitate. Reaction R11263. No gene is listed for this step.
(3) 2-Methyl-trans-aconitate <=> (Z)-But-2-ene-1,2,3-tricarboxylate. Reaction R11264. No gene is listed for this step.
  Alternative to steps 2-3: 2-Methylcitrate <=> (Z)-But-2-ene-1,2,3-tricarboxylate. 2-Methylcitrate <=> (Z)-But-2-ene-1,2,3-tricarboxylate + H2O (R04424, EC 4.2.1.79). Catalysed by 2-methylcitrate dehydratase: FAD_1122.
(4) (Z)-But-2-ene-1,2,3-tricarboxylate <=> (2S,3R)-3-Hydroxybutane-1,2,3-tricarboxylate. (2S,3R)-3-Hydroxybutane-1,2,3-tricarboxylate <=> (Z)-But-2-ene-1,2,3-tricarboxylate + H2O (R04425, EC 4.2.1.99). Catalysed by aconitate hydratase A / 2-methylisocitrate dehydratase: FAD_0701.
(5) (2S,3R)-3-Hydroxybutane-1,2,3-tricarboxylate <=> Succinate. (2S,3R)-3-Hydroxybutane-1,2,3-tricarboxylate <=> Pyruvate + Succinate (R00409, EC 4.1.3.30). Catalysed by methylisocitrate lyase: FAD_1121.
(6) Succinate <=> Fumarate. Reaction R02164 (FAD_0717, FAD_0716, FAD_0715, FAD_0714), as in step 8 of module M00009.
(7) Fumarate <=> (S)-Malate. Reaction R01082. No gene is listed for this step.
(8) (S)-Malate <=> Oxaloacetate. Reaction R00342 (FAD_0718), as in step 2 of module M00168.

Pyrimidine degradation, uracil => beta-alanine, thymine => 3-aminoisobutanoate (module M00046, partly present)
(1) Uracil <=> 5,6-Dihydrouracil. Reaction R00978 or R00977. No gene is listed for this step.
(2) 5,6-Dihydrouracil <=> 3-Ureidopropionate. 5,6-Dihydrouracil + H2O <=> 3-Ureidopropionate (R02269, EC 3.5.2.2). Catalysed by dihydropyrimidinase: FAD_1397.
(3) 3-Ureidopropionate <=> beta-Alanine. 3-Ureidopropionate + H2O <=> beta-Alanine + CO2 + Ammonia (R00905, EC 3.5.1.6). Catalysed by beta-ureidopropionase / N-carbamoyl-L-amino-acid hydrolase: FAD_0752, FAD_1398.
(4) New starting compound: Thymine <=> (R)-5,6-Dihydrothymine. Reaction R01415 or R11026. No gene is listed for this step.
(5) (R)-5,6-Dihydrothymine <=> (R)-3-Ureidoisobutyrate. (R)-5,6-Dihydrothymine + H2O <=> (R)-3-Ureidoisobutyrate (R03055, EC 3.5.2.2). Catalysed by dihydropyrimidinase: FAD_1397.
(6) (R)-3-Ureidoisobutyrate <=> (R)-3-Amino-2-methylpropanoate. (R)-3-Ureidoisobutyrate + H2O <=> (R)-3-Amino-2-methylpropanoate + CO2 + Ammonia (R04666, EC 3.5.1.6). Catalysed by beta-ureidopropionase / N-carbamoyl-L-amino-acid hydrolase: FAD_0752, FAD_1398.

Guanine ribonucleotide biosynthesis, IMP => GDP,GTP (module M00050, partly present)
(1) IMP <=> Xanthosine 5'-phosphate. IMP + NAD+ + H2O <=> Xanthosine 5'-phosphate + NADH + H+ (R01130, EC 1.1.1.205). Catalysed by IMP dehydrogenase: FAD_1784.
(2) Xanthosine 5'-phosphate <=> GMP. ATP + Xanthosine 5'-phosphate + Ammonia <=> AMP + Diphosphate + GMP (R01230, EC 6.3.5.2). Catalysed by GMP synthase (glutamine-hydrolysing): FAD_0422, FAD_1773. Alternatively: ATP + Xanthosine 5'-phosphate + L-Glutamine + H2O <=> AMP + Diphosphate + GMP + L-Glutamate (R01231, EC 6.3.5.2). Catalysed by GMP synthase (glutamine-hydrolysing): FAD_0422, FAD_1773.
(3) GMP <=> GDP. Reaction R00332. No gene is listed for this step.
(4) GDP <=> GTP. ATP + GDP <=> ADP + GTP (R00330, EC 2.7.4.6). Catalysed by nucleoside-diphosphate kinase: FAD_0592.

Non-phosphorylative Entner-Doudoroff pathway, gluconate/galactonate => glycerate (module M00309, partly present)
(1) D-Gluconic acid <=> 2-Dehydro-3-deoxy-D-gluconate. Reaction R01538 (FAD_1816), as in step 1 of module M00308.
(2) 2-Dehydro-3-deoxy-D-gluconate <=> D-Glyceraldehyde + Pyruvate (R08570, EC 4.1.2.55). Catalysed by 2-dehydro-3-deoxy-phosphogluconate/2-dehydro-3-deoxy-6-phosphogalactonate aldolase: FAD_0700.
(3) New starting compound: D-Galactonate <=> 2-Dehydro-3-deoxy-D-galactonate. Reaction R03033 (FAD_1035, FAD_1816), as in step 1 of module M00552.
(4) 2-Dehydro-3-deoxy-D-galactonate <=> D-Glyceraldehyde + Pyruvate. 2-Dehydro-3-deoxy-D-galactonate <=> Pyruvate + D-Glyceraldehyde (R10616, EC 4.1.2.55). Catalysed by 2-dehydro-3-deoxy-phosphogluconate/2-dehydro-3-deoxy-6-phosphogalactonate aldolase: FAD_0700.
(5) D-Glyceraldehyde <=> D-Glycerate. Reaction R10324 or R10615 or R08571. No gene is listed for this step.

Histidine degradation, histidine => N-formiminoglutamate => glutamate (module M00045, partly present)
(1) L-Histidine <=> Urocanate. L-Histidine <=> Urocanate + Ammonia (R01168, EC 4.3.1.3). Catalysed by histidine ammonia-lyase: FAD_1395.
(2) Urocanate <=> 4-Imidazolone-5-propanoate. 4-Imidazolone-5-propanoate <=> Urocanate + H2O (R02914, EC 4.2.1.49). Catalysed by urocanate hydratase: FAD_1379.
(3) 4-Imidazolone-5-propanoate <=> N-Formimino-L-glutamate. Reaction R02288. No gene is listed for this step.
(4) N-Formimino-L-glutamate <=> N-Formyl-L-glutamate. Reaction R02286. No gene is listed for this step.
(5) N-Formyl-L-glutamate <=> L-Glutamate. Reaction R00525. No gene is listed for this step.
  Alternative to steps 4-5: N-Formimino-L-glutamate <=> L-Glutamate. 5-Formiminotetrahydrofolate + L-Glutamate <=> Tetrahydrofolate + N-Formimino-L-glutamate (R02287, EC 2.1.2.5). Catalysed by glutamate formiminotransferase / 5-formyltetrahydrofolate cyclo-ligase: FAD_1385.

Isoleucine biosynthesis, pyruvate => 2-oxobutanoate (module M00535, partly present)
(1) Pyruvate <=> (R)-2-Methylmalate. Reaction R07399. No gene is listed for this step.
(2) (R)-2-Methylmalate <=> 2-Methylmaleate. (R)-2-Methylmalate <=> 2-Methylmaleate + H2O (R03896, EC 4.2.1.35). Catalysed by 3-isopropylmalate/(R)-2-methylmalate dehydratase large subunit: FAD_1789, lysT; 3-isopropylmalate/(R)-2-methylmalate dehydratase small subunit: FAD_1790, lysU.
(3) 2-Methylmaleate <=> D-erythro-3-Methylmalate. 2-Methylmaleate + H2O <=> D-erythro-3-Methylmalate (R03898, EC 4.2.1.35). Catalysed by 3-isopropylmalate/(R)-2-methylmalate dehydratase large subunit: FAD_1789, lysT; 3-isopropylmalate/(R)-2-methylmalate dehydratase small subunit: FAD_1790, lysU.
(4) D-erythro-3-Methylmalate <=> 2-Oxobutanoate. 2-Oxobutanoate + CO2 + NADH + H+ <=> D-erythro-3-Methylmalate + NAD+ (R00994, EC 1.1.1.85). Catalysed by 3-isopropylmalate dehydrogenase: hicdh.

Menaquinone biosynthesis, modified futalosine pathway (module M00931, partly present)
(1) Chorismate <=> 3-[(1-Carboxyvinyl)oxy]benzoate. Reaction R10666. No gene is listed for this step.
(2) 3-[(1-Carboxyvinyl)oxy]benzoate <=> 6-Amino-6-deoxyfutalosine. S-Adenosyl-L-methionine + 3-[(1-Carboxyvinyl)oxy]benzoate + H2O <=> 6-Amino-6-deoxyfutalosine + L-Methionine + HCO3- (R10667, EC 2.5.1.120). Catalysed by aminodeoxyfutalosine synthase: FAD_1708.
(3) 6-Amino-6-deoxyfutalosine <=> Dehypoxanthine futalosine. Reaction R10668. No gene is listed for this step.
(4) Dehypoxanthine futalosine <=> Cyclic dehypoxanthine futalosine. Dehypoxanthine futalosine + S-Adenosyl-L-methionine <=> Cyclic dehypoxanthine futalosine + 5'-Deoxyadenosine + L-Methionine (R08588, EC 1.21.98.1). Catalysed by cyclic dehypoxanthinyl futalosine synthase: FAD_1710.
(5) Cyclic dehypoxanthine futalosine <=> 1,4-Dihydroxy-6-naphthoate. Cyclic dehypoxanthine futalosine <=> 1,4-Dihydroxy-6-naphthoate + Glycerone (R08589, EC 4.1.99.29). Catalysed by 5,8-dihydroxy-2-naphthoate synthase: FAD_0053.

Thiamine biosynthesis, archaea, AIR (+ NAD+) => TMP/TPP (module M00896, partly present)
(1) Glycine + NAD+ <=> ADP-5-ethyl-4-methylthiazole-2-carboxylate. Reaction R12026. No gene is listed for this step.
(2) ADP-5-ethyl-4-methylthiazole-2-carboxylate <=> 2-(2-Carboxy-4-methylthiazol-5-yl)ethyl phosphate. Reaction R10711. No gene is listed for this step.
(3) New starting compound: Aminoimidazole ribotide <=> 4-Amino-2-methyl-5-(phosphooxymethyl)pyrimidine. Reaction R03472. No gene is listed for this step.
(4) 4-Amino-2-methyl-5-(phosphooxymethyl)pyrimidine <=> 4-Amino-5-hydroxymethyl-2-methylpyrimidine diphosphate. ATP + 4-Amino-2-methyl-5-(phosphooxymethyl)pyrimidine <=> ADP + 4-Amino-5-hydroxymethyl-2-methylpyrimidine diphosphate (R04509, EC 2.7.4.7). Catalysed by hydroxymethylpyrimidine/phosphomethylpyrimidine kinase: FAD_0599.
(5) 4-Amino-5-hydroxymethyl-2-methylpyrimidine diphosphate + 2-(2-Carboxy-4-methylthiazol-5-yl)ethyl phosphate <=> Thiamin monophosphate. 4-Amino-5-hydroxymethyl-2-methylpyrimidine diphosphate + 2-(2-Carboxy-4-methylthiazol-5-yl)ethyl phosphate <=> Thiamin monophosphate + Diphosphate + CO2 (R10712, EC 2.5.1.3). Catalysed by thiamine-phosphate pyrophosphorylase: FAD_0597.
(6) Thiamin monophosphate <=> Thiamin diphosphate. ATP + Thiamin monophosphate <=> ADP + Thiamin diphosphate (R00617, EC 2.7.4.16). Catalysed by thiamine-monophosphate kinase: FAD_0531.

Thiamine salvage pathway, HMP/HET => TMP (module M00899, partly present)
(1) 5-(2-Hydroxyethyl)-4-methylthiazole <=> 4-Methyl-5-(2-phosphooxyethyl)thiazole. Reaction R04448. No gene is listed for this step.
(2) New starting compound: 4-Amino-5-hydroxymethyl-2-methylpyrimidine <=> 4-Amino-2-methyl-5-(phosphooxymethyl)pyrimidine. ATP + 4-Amino-5-hydroxymethyl-2-methylpyrimidine <=> ADP + 4-Amino-2-methyl-5-(phosphooxymethyl)pyrimidine (R03471, EC 2.7.1.49). Catalysed by hydroxymethylpyrimidine/phosphomethylpyrimidine kinase: FAD_0599.
(3) 4-Amino-2-methyl-5-(phosphooxymethyl)pyrimidine <=> 4-Amino-5-hydroxymethyl-2-methylpyrimidine diphosphate. Reaction R04509 (FAD_0599), as in step 4 of module M00896.
(4) 4-Amino-5-hydroxymethyl-2-methylpyrimidine diphosphate + 4-Methyl-5-(2-phosphooxyethyl)thiazole <=> Thiamin monophosphate. 4-Amino-5-hydroxymethyl-2-methylpyrimidine diphosphate + 4-Methyl-5-(2-phosphooxyethyl)thiazole <=> Diphosphate + Thiamin monophosphate (R03223, EC 2.5.1.3). Catalysed by thiamine-phosphate pyrophosphorylase: FAD_0597.

GDP-DDmanHep biosynthesis, sedoheptulose-7P => GDP-DDmanHep (module M01028, partly present)
(1) Sedoheptulose 7-phosphate <=> D-glycero-alpha-D-manno-Heptose 7-phosphate (R09769, EC 5.3.1.28). Catalysed by D-sedoheptulose 7-phosphate isomerase: FAD_1210.
(2) D-glycero-alpha-D-manno-Heptose 7-phosphate <=> D-glycero-alpha-D-manno-Heptose 1,7-bisphosphate. D-glycero-alpha-D-manno-Heptose 7-phosphate + ATP <=> D-glycero-alpha-D-manno-Heptose 1,7-bisphosphate + ADP (R09770, EC 2.7.1.168). Catalysed by D-glycero-alpha-D-manno-heptose-7-phosphate kinase: FAD_0776, FAD_1211.
(3) D-glycero-alpha-D-manno-Heptose 1,7-bisphosphate <=> D-glycero-alpha-D-manno-Heptose 1-phosphate. D-glycero-alpha-D-manno-Heptose 1,7-bisphosphate + H2O <=> D-glycero-alpha-D-manno-Heptose 1-phosphate + Orthophosphate (R09771, EC 3.1.3.83). Catalysed by D-glycero-D-manno-heptose 1,7-bisphosphate phosphatase: FAD_0759.
(4) D-glycero-alpha-D-manno-Heptose 1-phosphate <=> GDP-D-glycero-alpha-D-manno-heptose. Reaction R09772. No gene is listed for this step.

Serine biosynthesis, glycerate-3P => serine (module M00020, partly present)
(1) 3-Phospho-D-glycerate <=> 3-Phosphonooxypyruvate. 3-Phospho-D-glycerate + NAD+ <=> 3-Phosphonooxypyruvate + NADH + H+ (R01513, EC 1.1.1.95). Catalysed by D-3-phosphoglycerate dehydrogenase / 2-oxoglutarate reductase: FAD_0117.
(2) 3-Phosphonooxypyruvate <=> O-Phospho-L-serine. Reaction R04173. No gene is listed for this step.
(3) O-Phospho-L-serine <=> L-Serine. O-Phospho-L-serine + H2O <=> L-Serine + Orthophosphate (R00582, EC 3.1.3.3). Catalysed by phosphoserine phosphatase: FAD_1135, FAD_1533.

Methionine degradation (module M00035, partly present)
(1) L-Methionine <=> S-Adenosyl-L-methionine. Orthophosphate + Diphosphate + S-Adenosyl-L-methionine <=> ATP + L-Methionine + H2O (R00177, EC 2.5.1.6). Catalysed by S-adenosylmethionine synthetase: FAD_1338.
(2) S-Adenosyl-L-methionine <=> S-Adenosyl-L-homocysteine. Reaction R04858. No gene is listed for this step.
(3) S-Adenosyl-L-homocysteine <=> L-Homocysteine. S-Adenosyl-L-homocysteine + H2O <=> Adenosine + L-Homocysteine (R00192, EC 3.13.2.1). Catalysed by adenosylhomocysteinase: FAD_0437.
(4) L-Serine + L-Homocysteine <=> L-Cystathionine. Reaction R01290. No gene is listed for this step.

Galactose degradation, Leloir pathway, galactose => alpha-D-glucose-1P (module M00632, partly present)
(1) D-Galactose <=> alpha-D-Galactose (R10619, EC 5.1.3.3). Catalysed by aldose 1-epimerase: FAD_0738, FAD_1577.
(2) alpha-D-Galactose <=> alpha-D-Galactose 1-phosphate. Reaction R01092. No gene is listed for this step.
(3) alpha-D-Galactose 1-phosphate + UDP-glucose <=> UDP-alpha-D-galactose + D-Glucose 1-phosphate. Reaction R00955. No gene is listed for this step.
(4) UDP-alpha-D-galactose <=> UDP-glucose. UDP-glucose <=> UDP-alpha-D-galactose (R00291, EC 5.1.3.2). Catalysed by UDP-glucose 4-epimerase: FAD_1235, FAD_1766.

Further reactions
  Acetoacetyl-[acp] <=> (3R)-3-Hydroxybutanoyl-[acyl-carrier protein]. (3R)-3-Hydroxybutanoyl-[acyl-carrier protein] + NADP+ <=> Acetoacetyl-[acp] + NADPH + H+ (R04533, EC 1.1.1.100). Catalysed by 3-oxoacyl-[acyl-carrier protein] reductase: FAD_0502, FAD_0696, FAD_1085, FAD_1114, FAD_1511.
  3-Oxohexanoyl-[acp] <=> (3R)-3-Hydroxyhexanoyl-[acyl-carrier protein]. (3R)-3-Hydroxyhexanoyl-[acyl-carrier protein] + NADP+ <=> 3-Oxohexanoyl-[acp] + NADPH + H+ (R04953, EC 1.1.1.100). Catalysed by 3-oxoacyl-[acyl-carrier protein] reductase: FAD_0502, FAD_0696, FAD_1085, FAD_1114, FAD_1511.
  3-Oxooctanoyl-[acp] <=> (3R)-3-Hydroxyoctanoyl-[acyl-carrier protein]. (3R)-3-Hydroxyoctanoyl-[acyl-carrier protein] + NADP+ <=> 3-Oxooctanoyl-[acp] + NADPH + H+ (R04536, EC 1.1.1.100). Catalysed by 3-oxoacyl-[acyl-carrier protein] reductase: FAD_0502, FAD_0696, FAD_1085, FAD_1114, FAD_1511.
  3-Oxodecanoyl-[acp] <=> (3R)-3-Hydroxydecanoyl-[acyl-carrier protein]. (3R)-3-Hydroxydecanoyl-[acyl-carrier protein] + NADP+ <=> 3-Oxodecanoyl-[acp] + NADPH (R04534, EC 1.1.1.100). Catalysed by 3-oxoacyl-[acyl-carrier protein] reductase: FAD_0502, FAD_0696, FAD_1085, FAD_1114, FAD_1511.
  3-Oxododecanoyl-[acp] <=> (3R)-3-Hydroxydodecanoyl-[acyl-carrier protein]. (3R)-3-Hydroxydodecanoyl-[acyl-carrier protein] + NADP+ <=> 3-Oxododecanoyl-[acp] + NADPH + H+ (R04964, EC 1.1.1.100). Catalysed by 3-oxoacyl-[acyl-carrier protein] reductase: FAD_0502, FAD_0696, FAD_1085, FAD_1114, FAD_1511.
  3-Oxotetradecanoyl-[acp] <=> (3R)-3-Hydroxytetradecanoyl-[acyl-carrier protein]. (3R)-3-Hydroxytetradecanoyl-[acyl-carrier protein] + NADP+ <=> 3-Oxotetradecanoyl-[acp] + NADPH + H+ (R04566, EC 1.1.1.100). Catalysed by 3-oxoacyl-[acyl-carrier protein] reductase: FAD_0502, FAD_0696, FAD_1085, FAD_1114, FAD_1511.
  3-Oxohexadecanoyl-[acp] <=> (3R)-3-Hydroxypalmitoyl-[acyl-carrier protein]. (3R)-3-Hydroxypalmitoyl-[acyl-carrier protein] + NADP+ <=> 3-Oxohexadecanoyl-[acp] + NADPH + H+ (R04543, EC 1.1.1.100). Catalysed by 3-oxoacyl-[acyl-carrier protein] reductase: FAD_0502, FAD_0696, FAD_1085, FAD_1114, FAD_1511.
  3-Hydroxypropionyl-CoA <=> Propenoyl-CoA. 3-Hydroxypropionyl-CoA <=> Propenoyl-CoA + H2O (R03045, EC 4.2.1.116). Catalysed by 3-hydroxypropionyl-coenzyme A dehydratase: FAD_1277.
  Propenoyl-CoA <=> Propanoyl-CoA. Propanoyl-CoA + NADP+ <=> Propenoyl-CoA + NADPH + H+ (R00919, EC 1.3.1.84). Catalysed by acryloyl-coenzyme A reductase: FAD_0007.
  (R)-Methylmalonyl-CoA <=> Succinyl-CoA (R00833, EC 5.4.99.2). Catalysed by methylmalonyl-CoA mutase, N-terminal domain: FAD_0302; methylmalonyl-CoA mutase, C-terminal domain: FAD_0301.
  3-Oxo-OPC8-CoA <=> OPC6-CoA. OPC6-CoA + Acetyl-CoA <=> CoA + 3-Oxo-OPC8-CoA (R07891, EC 2.3.1.16). Catalysed by acetyl-CoA acyltransferase: FAD_0513, FAD_0980, FAD_1246.
  3-Oxo-OPC6-CoA <=> OPC4-CoA. OPC4-CoA + Acetyl-CoA <=> CoA + 3-Oxo-OPC6-CoA (R07895, EC 2.3.1.16). Catalysed by acetyl-CoA acyltransferase: FAD_0513, FAD_0980, FAD_1246.
  3-Oxo-OPC4-CoA <=> (+)-7-Isojasmonic acid CoA. (+)-7-Isojasmonic acid CoA + Acetyl-CoA <=> CoA + 3-Oxo-OPC4-CoA (R07899, EC 2.3.1.16). Catalysed by acetyl-CoA acyltransferase: FAD_0513, FAD_0980, FAD_1246.
  2-Oxoglutarate <=> L-Glutamate. L-Glutamate + NADP+ + H2O <=> 2-Oxoglutarate + Ammonia + NADPH + H+ (R00248, EC 1.4.1.3). Catalysed by glutamate dehydrogenase (NAD(P)+): FAD_0434.
  7,8-Dihydroneopterin <=> 6-(Hydroxymethyl)-7,8-dihydropterin. 7,8-Dihydroneopterin <=> Glycolaldehyde + 6-(Hydroxymethyl)-7,8-dihydropterin (R03504, EC 4.1.2.25). Catalysed by dihydroneopterin aldolase: FAD_1426.
  6-(Hydroxymethyl)-7,8-dihydropterin <=> 6-Hydroxymethyl-7,8-dihydropterin diphosphate. ATP + 6-(Hydroxymethyl)-7,8-dihydropterin <=> AMP + 6-Hydroxymethyl-7,8-dihydropterin diphosphate (R03503, EC 2.7.6.3). Catalysed by 2-amino-4-hydroxy-6-hydroxymethyldihydropteridine diphosphokinase: FAD_1622.
  6-(Hydroxymethyl)-7,8-dihydropterin <=> Dihydropteroate. 6-(Hydroxymethyl)-7,8-dihydropterin + 4-Aminobenzoate <=> Dihydropteroate + H2O (R03066, EC 2.5.1.15). Catalysed by dihydropteroate synthase: FAD_1754.
  6-Hydroxymethyl-7,8-dihydropterin diphosphate <=> Dihydropteroate. 6-Hydroxymethyl-7,8-dihydropterin diphosphate + 4-Aminobenzoate <=> Diphosphate + Dihydropteroate (R03067, EC 2.5.1.15). Catalysed by dihydropteroate synthase: FAD_1754.
  Dihydropteroate <=> Dihydrofolate. ATP + Dihydropteroate + L-Glutamate <=> ADP + Orthophosphate + Dihydrofolate (R02237, EC 6.3.2.12, 6.3.2.17). Catalysed by dihydrofolate synthase / folylpolyglutamate synthase: FAD_0326.
  5'-Methylthioadenosine <=> S-Methyl-5-thio-D-ribose 1-phosphate. 5'-Methylthioadenosine + Orthophosphate <=> Adenine + S-Methyl-5-thio-D-ribose 1-phosphate (R01402, EC 2.4.2.28). Catalysed by 5'-methylthioadenosine phosphorylase: deoD (FAD_0727), FAD_1363.
  S-Methyl-5-thio-D-ribose 1-phosphate <=> S-Methyl-5-thio-D-ribulose 1-phosphate (R04420, EC 5.3.1.23). Catalysed by methylthioribose-1-phosphate isomerase: FAD_0210.
  5-Oxopentanoate <=> Glutarate. 5-Oxopentanoate + NAD+ + H2O <=> Glutarate + NADH + H+ (R02401, EC 1.2.1.20). Catalysed by succinate-semialdehyde dehydrogenase / glutarate-semialdehyde dehydrogenase: FAD_1409.
  (1R,6R)-6-Hydroxy-2-succinylcyclohexa-2,4-diene-1-carboxylate <=> 2-Succinylbenzoate. 2-Succinylbenzoate + H2O <=> (1R,6R)-6-Hydroxy-2-succinylcyclohexa-2,4-diene-1-carboxylate (R04031, EC 4.2.1.113). Catalysed by o-succinylbenzoate synthase: glyFa2 (FAD_0492).
  L-2-Aminoadipate <=> 2-Oxoadipate. L-2-Aminoadipate + 2-Oxoglutarate <=> 2-Oxoadipate + L-Glutamate (R01939, EC 2.6.1.39). Catalysed by 2-aminoadipate transaminase: lysN (FAD_1777).
  alpha-D-Glucose 6-phosphate <=> beta-D-Glucose 6-phosphate (R02739, EC 5.3.1.9). Catalysed by glucose/mannose-6-phosphate isomerase: FAD_0562.
  2-Phosphoglycolate <=> Glycolate. 2-Phosphoglycolate + H2O <=> Glycolate + Orthophosphate (R01334, EC 3.1.3.18). Catalysed by phosphoglycolate phosphatase: FAD_0732; phosphoglycolate phosphatase: FAD_0407.
  Glycolate + Oxygen <=> Glyoxylate + Hydrogen peroxide (R00475, EC 1.1.3.15). Catalysed by glycolate dehydrogenase FAD-linked subunit: FAD_1130.
  Glyoxylate + L-Glutamate <=> 2-Oxoglutarate + Glycine. Glycine + 2-Oxoglutarate <=> Glyoxylate + L-Glutamate (R00372, EC 2.6.1.-). Catalysed by 2-aminoadipate transaminase: lysN.
  Glyoxylate <=> Glycine. L-Alanine + Glyoxylate <=> Pyruvate + Glycine (R00369, EC 2.6.1.-). Catalysed by 2-aminoadipate transaminase: lysN.
  3-Ketoglutaryl-[acp] methyl ester <=> 3-Hydroxyglutaryl-[acp] methyl ester. 3-Ketoglutaryl-[acp] methyl ester + NADPH + H+ <=> 3-Hydroxyglutaryl-[acp] methyl ester + NADP+ (R10116, EC 1.1.1.100). Catalysed by 3-oxoacyl-[acyl-carrier protein] reductase: FAD_0502, FAD_0696, FAD_1085, FAD_1114, FAD_1511.
  3-Ketopimeloyl-[acp] methyl ester <=> 3-Hydroxypimeloyl-[acp] methyl ester. 3-Ketopimeloyl-[acp] methyl ester + NADPH + H+ <=> 3-Hydroxypimeloyl-[acp] methyl ester + NADP+ (R10120, EC 1.1.1.100). Catalysed by 3-oxoacyl-[acyl-carrier protein] reductase: FAD_0502, FAD_0696, FAD_1085, FAD_1114, FAD_1511.
  D-Ribulose 1-phosphate <=> Glycerone phosphate. D-Ribulose 1-phosphate <=> Glycerone phosphate + Glycolaldehyde (R12696, EC 4.1.2.17). Catalysed by L-fuculose-phosphate aldolase: FAD_1173.
  Adenylyl-[sulfur-carrier protein] <=> Thiocarboxy-[sulfur-carrier protein]. [Enzyme]-S-sulfanylcysteine + Adenylyl-[sulfur-carrier protein] + Reduced acceptor <=> AMP + Thiocarboxy-[sulfur-carrier protein] + [Enzyme]-cysteine + Acceptor (R07461, EC 2.8.1.4). Catalysed by tRNA uracil 4-sulfurtransferase: FAD_1813.
  Demethylmenaquinol <=> Menaquinol. Demethylmenaquinol + S-Adenosyl-L-methionine <=> Menaquinol + S-Adenosyl-L-homocysteine (R09736, EC 2.1.1.163). Catalysed by demethylmenaquinone methyltransferase / 2-methoxy-6-polyprenyl-1,4-benzoquinol methylase: FAD_0608.
  4-Hydroxybenzoate + all-trans-Polyprenyl diphosphate <=> 4-Hydroxy-3-polyprenylbenzoate. all-trans-Polyprenyl diphosphate + 4-Hydroxybenzoate <=> 4-Hydroxy-3-polyprenylbenzoate + Diphosphate (R05000, EC 2.5.1.39). Catalysed by 4-hydroxybenzoate polyprenyltransferase: FAD_1725, FAD_1732.
  4-Hydroxy-3-polyprenylbenzoate <=> 2-Polyprenylphenol. 2-Polyprenylphenol + CO2 <=> 4-Hydroxy-3-polyprenylbenzoate (R04985, EC 4.1.1.98). Catalysed by 4-hydroxy-3-polyprenylbenzoate decarboxylase: FAD_1314; flavin prenyltransferase: FAD_0270.
  2-Methoxy-6-all-trans-polyprenyl-1,4-benzoquinol <=> 5-Methoxy-2-methyl-3-(all-trans-polyprenyl)benzene-1,4-diol. S-Adenosyl-L-methionine + 2-Methoxy-6-all-trans-polyprenyl-1,4-benzoquinol <=> S-Adenosyl-L-homocysteine + 5-Methoxy-2-methyl-3-(all-trans-polyprenyl)benzene-1,4-diol (R09737, EC 2.1.1.201). Catalysed by demethylmenaquinone methyltransferase / 2-methoxy-6-polyprenyl-1,4-benzoquinol methylase: FAD_0608.
  meso-2,6-Diaminoheptanedioate <=> L-Lysine. meso-2,6-Diaminoheptanedioate <=> L-Lysine + CO2 (R00451, EC 4.1.1.20). Catalysed by diaminopimelate decarboxylase: FAD_0637.
  N-Succinyl-LL-2,6-diaminoheptanedioate <=> LL-2,6-Diaminoheptanedioate. N-Succinyl-LL-2,6-diaminoheptanedioate + H2O <=> Succinate + LL-2,6-Diaminoheptanedioate (R02734, EC 3.5.1.18). Catalysed by succinyl-diaminopimelate desuccinylase: FAD_0782.
  2-(1,2-Epoxy-1,2-dihydrophenyl)acetyl-CoA <=> 2-Oxepin-2(3H)-ylideneacetyl-CoA (R09837, EC 5.3.3.18). Catalysed by 2-(1,2-epoxy-1,2-dihydrophenyl)acetyl-CoA isomerase: FAD_1712.
  3-Oxo-5,6-dehydrosuberyl-CoA <=> 5-Carboxy-2-pentenoyl-CoA. 3-Oxo-5,6-dehydrosuberyl-CoA + CoA <=> 5-Carboxy-2-pentenoyl-CoA + Acetyl-CoA (R09839, EC 2.3.1.223). Catalysed by 2-(1,2-epoxy-1,2-dihydrophenyl)acetyl-CoA isomerase: FAD_1712.
  (3S)-3-Hydroxyadipyl-CoA <=> 3-Oxoadipyl-CoA. (3S)-3-Hydroxyadipyl-CoA + NAD+ <=> 3-Oxoadipyl-CoA + NADH + H+ (R06941, EC 1.1.1.157). Catalysed by 3-hydroxybutyryl-CoA dehydrogenase: FAD_0733, FAD_0754.
  3-Oxoadipyl-CoA <=> Succinyl-CoA. Succinyl-CoA + Acetyl-CoA <=> CoA + 3-Oxoadipyl-CoA (R00829, EC 2.3.1.16). Catalysed by acetyl-CoA acyltransferase: FAD_0513, FAD_0980, FAD_1246.
  Coproporphyrin III <=> Fe-coproporphyrin III. Fe-coproporphyrin III + 2 H+ <=> Coproporphyrin III + Fe2+ (R11329, EC 4.99.1.9). Catalysed by protoporphyrin/coproporphyrin ferrochelatase: FAD_0464.
  L-Formylkynurenine <=> L-Kynurenine. L-Formylkynurenine + H2O <=> Formate + L-Kynurenine (R01959, EC 3.5.1.9). Catalysed by arylformamidase: FAD_0375.
  Nicotinate D-ribonucleotide <=> Deamino-NAD+. ATP + Nicotinate D-ribonucleotide <=> Diphosphate + Deamino-NAD+ (R03005, EC 2.7.7.1). Catalysed by nicotinamide-nucleotide adenylyltransferase: FAD_0470.
  Deamino-NAD+ <=> NAD+. ATP + Deamino-NAD+ + Ammonia <=> AMP + Diphosphate + NAD+ (R00189, EC 6.3.1.5). Catalysed by NAD+ synthase: FAD_0675.
  3-Methylbutanoyl-CoA <=> 3-Methylcrotonyl-CoA. 3-Methylbutanoyl-CoA + FAD <=> 3-Methylcrotonyl-CoA + FADH2 (R04095, EC 1.3.8.4, 1.3.8.7). Catalysed by acyl-CoA dehydrogenase: FAD_1664; isovaleryl-CoA dehydrogenase: FAD_1551.
  Oxaloacetate <=> L-Aspartate. L-Aspartate + 2-Oxoglutarate <=> Oxaloacetate + L-Glutamate (R00355, EC 2.6.1.1). Catalysed by aspartate aminotransferase: FAD_1098.
  Coenzyme M 7-mercaptoheptanoylthreonine-phosphate heterodisulfide <=> Coenzyme B + Coenzyme M. Coenzyme B + Coenzyme M + 2 Reduced ferredoxin + 2 CO2 + 2 H+ <=> Coenzyme M 7-mercaptoheptanoylthreonine-phosphate heterodisulfide + 2 Oxidized ferredoxin + 2 Formate (R11944, EC 1.8.98.6). Catalysed by formate dehydrogenase (coenzyme F420) alpha subunit: FAD_1471.
  Indoleglycerol phosphate <=> Indole. Indoleglycerol phosphate <=> Indole + D-Glyceraldehyde 3-phosphate (R02340, EC 4.2.1.20). Catalysed by tryptophan synthase alpha chain: FAD_0105; tryptophan synthase beta chain: FAD_0106.
  D-4'-Phosphopantothenate <=> (R)-4'-Phosphopantothenoyl-L-cysteine. CTP + D-4'-Phosphopantothenate + L-Cysteine <=> CMP + Diphosphate + (R)-4'-Phosphopantothenoyl-L-cysteine (R04231, EC 6.3.2.5). Catalysed by phosphopantothenoylcysteine decarboxylase / phosphopantothenate---cysteine ligase: FAD_1299.
  (R)-4'-Phosphopantothenoyl-L-cysteine <=> Pantetheine 4'-phosphate. (R)-4'-Phosphopantothenoyl-L-cysteine <=> Pantetheine 4'-phosphate + CO2 (R03269, EC 4.1.1.36). Catalysed by phosphopantothenoylcysteine decarboxylase / phosphopantothenate---cysteine ligase: FAD_1299.
  Pantetheine 4'-phosphate <=> Dephospho-CoA. ATP + Pantetheine 4'-phosphate <=> Diphosphate + Dephospho-CoA (R03035, EC 2.7.7.3). Catalysed by pantetheine-phosphate adenylyltransferase: FAD_1778.
  Dephospho-CoA <=> CoA. GTP + Dephospho-CoA <=> GDP + CoA (R12608, EC 2.7.1.237). Catalysed by GTP-dependent dephospho-CoA kinase: FAD_0459.
  Acetate <=> Acetyl-CoA. ATP + Acetate + CoA <=> AMP + Diphosphate + Acetyl-CoA (R00235, EC 6.2.1.1). Catalysed by acetyl-CoA synthetase: FAD_1022.
  IMP <=> Inosine. IMP + H2O <=> Inosine + Orthophosphate (R01126, EC 3.1.3.5). Catalysed by 5'/3'-nucleotidase: FAD_1140.
  AMP <=> Adenosine. AMP + H2O <=> Adenosine + Orthophosphate (R00183, EC 3.1.3.5). Catalysed by 5'/3'-nucleotidase: FAD_1140.
  Maleic acid <=> Fumarate (R01087, EC 5.2.1.1). Catalysed by maleate isomerase: FAD_1707.
  L-Threonine <=> 2-Oxobutanoate. L-Threonine <=> 2-Oxobutanoate + Ammonia (R00996, EC 4.3.1.19). Catalysed by threonine dehydratase: FAD_1556.
  7,8-Dihydroneopterin 3'-triphosphate <=> 6-Pyruvoyltetrahydropterin. 7,8-Dihydroneopterin 3'-triphosphate <=> 6-Pyruvoyltetrahydropterin + Triphosphate (R04286, EC 4.2.3.12). Catalysed by 6-pyruvoyltetrahydropterin/6-carboxytetrahydropterin synthase: ptps.
  dTMP <=> dTDP. ATP + dTMP <=> ADP + dTDP (R02094, EC 2.7.4.9). Catalysed by dTMP kinase: FAD_0020.
  dTDP <=> dTTP. ATP + dTDP <=> ADP + dTTP (R02093, EC 2.7.4.6). Catalysed by nucleoside-diphosphate kinase: FAD_0592.
  D-Fructose 6-phosphate <=> D-Glucosamine 6-phosphate. L-Glutamine + D-Fructose 6-phosphate <=> L-Glutamate + D-Glucosamine 6-phosphate (R00768, EC 2.6.1.16). Catalysed by glutamine---fructose-6-phosphate transaminase (isomerizing): FAD_1456, FAD_1573.
  Ammonia <=> L-Glutamine. ATP + L-Glutamate + Ammonia <=> ADP + Orthophosphate + L-Glutamine (R00253, EC 6.3.1.2). Catalysed by glutamine synthetase: FAD_1043, FAD_1847.
  (2R)-O-Phospho-3-sulfolactate <=> (2R)-3-Sulfolactate. (2R)-O-Phospho-3-sulfolactate + H2O <=> (2R)-3-Sulfolactate + Orthophosphate (R05789, EC 3.1.3.71). Catalysed by 2-phosphosulfolactate phosphatase: FAD_1621.
  (2R)-3-Sulfolactate <=> 3-Sulfopyruvate. (2R)-3-Sulfolactate + NAD+ <=> 3-Sulfopyruvate + NADH + H+ (R07136, EC 1.1.1.37). Catalysed by malate dehydrogenase: FAD_0718.
  D-Mannonate <=> 2-Dehydro-3-deoxy-D-gluconate. D-Mannonate <=> 2-Dehydro-3-deoxy-D-gluconate + H2O (R05606, EC 4.2.1.8). Catalysed by mannonate dehydratase: uxuA (FAD_1019).
  Sedoheptulose 7-phosphate <=> D-glycero-beta-D-manno-Heptose 7-phosphate (R05645, EC 5.3.1.28). Catalysed by D-sedoheptulose 7-phosphate isomerase: FAD_1210.
  D-glycero-beta-D-manno-Heptose 1,7-bisphosphate <=> D-glycero-beta-D-manno-Heptose 1-phosphate. D-glycero-beta-D-manno-Heptose 1,7-bisphosphate + H2O <=> D-glycero-beta-D-manno-Heptose 1-phosphate + Orthophosphate (R05647, EC 3.1.3.82). Catalysed by D-glycero-D-manno-heptose 1,7-bisphosphate phosphatase: FAD_0759.
  L-Tyrosine <=> 3-(4-Hydroxyphenyl)pyruvate. L-Tyrosine + 2-Oxoglutarate <=> 3-(4-Hydroxyphenyl)pyruvate + L-Glutamate (R00734, EC 2.6.1.1, 2.6.1.9). Catalysed by aspartate aminotransferase: FAD_1098; histidinol-phosphate aminotransferase: FAD_1384.
  3-(4-Hydroxyphenyl)pyruvate <=> Homogentisate. 3-(4-Hydroxyphenyl)pyruvate + Oxygen <=> Homogentisate + CO2 (R02521, EC 1.13.11.27). Catalysed by 4-hydroxyphenylpyruvate dioxygenase: FAD_1060.
  Homogentisate <=> 4-Maleylacetoacetate. Homogentisate + Oxygen <=> 4-Maleylacetoacetate (R02519, EC 1.13.11.5). Catalysed by homogentisate 1,2-dioxygenase: FAD_1058.
  L-Aspartate <=> beta-Alanine. L-Aspartate <=> beta-Alanine + CO2 (R00489, EC 4.1.1.15). Catalysed by glutamate decarboxylase: FAD_1447.
  Pantothenate <=> D-4'-Phosphopantothenate. ATP + Pantothenate <=> ADP + D-4'-Phosphopantothenate (R03018, EC 2.7.1.33). Catalysed by type I pantothenate kinase: FAD_0692.
  L-Serine <=> Pyruvate. L-Serine <=> Pyruvate + Ammonia (R00220, EC 4.3.1.19). Catalysed by threonine dehydratase: FAD_1556.
  (S)-1-Pyrroline-5-carboxylate <=> L-Proline. L-Proline + NADP+ <=> (S)-1-Pyrroline-5-carboxylate + NADPH + H+ (R01251, EC 1.5.1.2). Catalysed by pyrroline-5-carboxylate reductase: FAD_0380.
  3'-Phosphoadenylyl sulfate <=> Sulfite. Thioredoxin + 3'-Phosphoadenylyl sulfate <=> Thioredoxin disulfide + Sulfite + Adenosine 3',5'-bisphosphate (R02021, EC 1.8.4.8). Catalysed by phosphoadenosine phosphosulfate reductase: FAD_0924.
  (S)-1-Pyrroline-5-carboxylate <=> L-Proline. L-Proline + NAD+ <=> (S)-1-Pyrroline-5-carboxylate + NADH + H+ (R01248, EC 1.5.1.2). Catalysed by pyrroline-5-carboxylate reductase: FAD_0380.
  GMP <=> Guanosine. GMP + H2O <=> Guanosine + Orthophosphate (R01227, EC 3.1.3.5). Catalysed by 5'/3'-nucleotidase: FAD_1140.
  Prephenate <=> Phenylpyruvate. Prephenate <=> Phenylpyruvate + H2O + CO2 (R01373, EC 4.2.1.51). Catalysed by prephenate dehydratase: FAD_1206.
  Phenylpyruvate <=> L-Phenylalanine. L-Phenylalanine + 2-Oxoglutarate <=> Phenylpyruvate + L-Glutamate (R00694, EC 2.6.1.1, 2.6.1.9). Catalysed by aspartate aminotransferase: FAD_1098; histidinol-phosphate aminotransferase: FAD_1384.
  alpha-D-Glucose 6-phosphate <=> D-Glucose 1-phosphate. D-Glucose 1-phosphate <=> alpha-D-Glucose 6-phosphate (R00959, EC 5.4.2.2). Catalysed by phosphomannomutase / phosphoglucomutase: FAD_0602.
  Fe-coproporphyrin III <=> Heme. Fe-coproporphyrin III + 2 S-Adenosyl-L-methionine <=> Heme + 2 CO2 + 2 5'-Deoxyadenosine + 2 L-Methionine (R12002, EC 1.3.98.6). Catalysed by AdoMet-dependent heme synthase: FAD_0683.
  L-Arogenate <=> L-Phenylalanine. L-Arogenate <=> L-Phenylalanine + H2O + CO2 (R00691, EC 4.2.1.51). Catalysed by prephenate dehydratase: FAD_1206.
  UDP-glucose <=> UDP-6-sulfoquinovose. UDP-glucose + Sulfite <=> UDP-6-sulfoquinovose + H2O (R05775, EC 3.13.1.1). Catalysed by UDP-sulfoquinovose synthase: FAD_1372.
  O-Acetyl-L-serine + Hydrogen sulfide <=> L-Cysteine. O-Acetyl-L-serine + Hydrogen sulfide <=> L-Cysteine + Acetate (R00897, EC 2.5.1.47). Catalysed by cysteine synthase: cysK (FAD_0825).
  Sphingosine 1-phosphate <=> Ethanolamine phosphate. Sphingosine 1-phosphate <=> Ethanolamine phosphate + Hexadecenal (R06516, EC 4.1.2.27). Catalysed by sphinganine-1-phosphate aldolase: FAD_0824.
  Betaine aldehyde <=> Betaine. Betaine aldehyde + NAD+ + H2O <=> Betaine + NADH + 2 H+ (R02565, EC 1.2.1.8). Catalysed by betaine-aldehyde dehydrogenase: FAD_1072.
  Betaine aldehyde <=> Betaine. Betaine aldehyde + NADP+ + H2O <=> Betaine + NADPH + 2 H+ (R02566, EC 1.2.1.8). Catalysed by betaine-aldehyde dehydrogenase: FAD_1072.
  D-Glucose 1-phosphate <=> D-Glucose 6-phosphate (R08639, EC 5.4.2.2). Catalysed by phosphomannomutase / phosphoglucomutase: FAD_0602.
  Hexadecanoic acid <=> Palmitoyl-CoA. ATP + Hexadecanoic acid + CoA <=> AMP + Palmitoyl-CoA + Diphosphate (R01280, EC 6.2.1.3). Catalysed by long-chain-fatty-acid---CoA ligase: FAD_0061, FAD_0697, FAD_1002.
  Ubiquinone + NADH + H+ => Ubiquinol + NAD+. Ubiquinone + NADH + H+ + 4 H+ <=> Ubiquinol + NAD+ + 4 H+ (R11945, EC 7.1.1.2). Catalysed by NADH-quinone oxidoreductase subunit A: FAD_0618; NADH-quinone oxidoreductase subunit B: FAD_0619; NADH-quinone oxidoreductase subunit C: FAD_0620; NADH-quinone oxidoreductase subunit D: FAD_0621; NADH-quinone oxidoreductase subunit I: FAD_0623; NADH-quinone oxidoreductase subunit J: FAD_0624, FAD_0625; NADH-quinone oxidoreductase subunit K: FAD_0626; NADH-quinone oxidoreductase subunit L: FAD_0627; NADH-quinone oxidoreductase subunit M: FAD_0628; NADH-quinone oxidoreductase subunit N: FAD_0629.
  D-Ribose 5-phosphate <=> 5-Phospho-alpha-D-ribose 1-diphosphate. ATP + D-Ribose 5-phosphate <=> AMP + 5-Phospho-alpha-D-ribose 1-diphosphate (R01049, EC 2.7.6.1). Catalysed by ribose-phosphate pyrophosphokinase: FAD_0008.
  ADP + Orthophosphate <=> ATP + H2O. ATP + H2O <=> ADP + Orthophosphate (R00086, EC 3.6.1.15). Catalysed by nucleoside-triphosphatase: FAD_1425.
